One subsystem of Model Exported from COBRA Toolbox (emilpaulitz/PCM), a genome-scale metabolic model of an organism or community that the file does not name: 4 reactions and 1 gene.

1. S-methyl-5-thio-D-ribulose-1-phosphate hydro-lyase
   S-Methyl-5-thio-D-ribulose 1-phosphate → H2O, water + 2,3-Diketo-5-methylthiopentyl-1-phosphate  (chloroplast)
   Note: Evidence and GPR from Uniprot or BRENDA

2. 2-oxoglutaramate amidohydrolase
   H2O, water + 2-Oxoglutaramate → alpha-Ketoglutarate, 2-Oxoglutarate + H+, proton + Ammonia  (chloroplast)
   Genes: ATJea_5G20340
   Note: Imported from aragem model, gpr from Uniprot

3. 2-hydroxy-5-(methylthio)-3-oxopent-1-enyl phosphate phosphohydrolase
   H2O, water + 2-Hydroxy-3-keto-5-methylthiopentenyl-1-phosphate → Orthophosphate + 2 H+, proton + 1,2-Dihydroxy-5-(methylthio)pent-1-en-3-one  (chloroplast)
   Note: Evidence and GPR from Uniprot or BRENDA

4. 2,3-diketo-5-methylthiopentyl-1-phosphate keto---enol-isomerase
   2,3-Diketo-5-methylthiopentyl-1-phosphate → 2-Hydroxy-3-keto-5-methylthiopentenyl-1-phosphate  (chloroplast)
   Note: Evidence and GPR from Uniprot or BRENDA

Subsystem: MetaCyc:S-methyl-5-thio-alpha-D-ribose 1-phosphate degradation I